One subsystem of GCA_900447045.1 (dienerlab/2026_strain_course), a genome-scale metabolic model of an organism or community that the file does not name: 7 reactions and 5 genes.

1. D-glucose-6-phosphate aldose-ketose-isomerase, EC 5.3.1.9
   D-glucose-6-phosphate ⇌ D-fructose-6-phosphate  (cytosol)
   Genes: UAWH01000014_1_148 or UAWH01000014_1_174
   KEGG R00771; MetaNetX MNXR106678

2. D-mannose-6-phosphate aldose-ketose-isomerase, EC 5.3.1.8
   D-mannose-6-phosphate ⇌ D-fructose-6-phosphate  (cytosol)
   Genes: UAWH01000005_1_751 or UAWH01000014_1_519
   KEGG R00772; MetaNetX MNXR106679

3. beta-D-Glucose 6-phosphate ketol-isomerase, EC 5.3.1.9
   beta-D-Glucose 6-phosphate ⇌ D-fructose-6-phosphate  (cytosol)
   Genes: UAWH01000014_1_148 or UAWH01000014_1_174

4. D-Mannose 6-phosphate 1,6-phosphomutase, EC 5.4.2.8
   D-mannose-6-phosphate ⇌ D-Mannose1-phosphate  (cytosol)
   Genes: UAWH01000014_1_1266
   KEGG R01818; MetaNetX MNXR101729

5. alpha-D-Glucose 6-phosphate ketol-isomerase, EC 5.3.1.9
   D-glucose-6-phosphate ⇌ beta-D-Glucose 6-phosphate  (cytosol)
   Genes: UAWH01000014_1_148 or UAWH01000014_1_174

6. D-mannose-6-phosphate aldose-ketose-isomerase, EC 5.3.1.8
   D-mannose-6-phosphate ⇌ 6-O-phosphonato-beta-D-fructofuranose  (cytosol)
   Genes: UAWH01000005_1_751 or UAWH01000014_1_519

7. alpha-D-Glucose 6-phosphate ketol-isomerase, EC 5.3.1.9
   6-O-phosphonato-alpha-D-glucopyranose ⇌ 6-O-phosphonato-beta-D-fructofuranose  (cytosol)
   Genes: UAWH01000014_1_148 or UAWH01000014_1_174

Subsystem: GDP-mannose biosynthesis